One subsystem of SRR9205538.asm1 (Gibbons-Lab/2021_microbiome_course_data), a genome-scale metabolic model of an organism or community that the file does not name: 50 reactions and 35 genes.
The model file names no subsystems; reactions are grouped by the subsystem or pathway that their identifiers have in BiGG, VMH, KEGG or MetaCyc, so a group may be only a fragment of its pathway.

1. Calcium / sodium antiporter (1:1)
   Calcium [cytosol] + Sodium [periplasm] <-> Calcium [periplasm] + Sodium [cytosol]
   Genes: k141_35_58

2. Iron (II) transport via ABC system (periplasm)
   ATP [cytosol] + Fe2+ [periplasm] + H2O [cytosol] -> ADP [cytosol] + Fe2+ [cytosol] + H+ [cytosol] + Phosphate [cytosol]
   Genes: k141_61_44 or (k141_57_355 and k141_63_142)

3. Ferroxidase, EC 1.16.3.1
   4 Fe2+ + 4 H+ + O2 -> 4 Iron (Fe3+) + 2 H2O  (cytosol)
   Genes: k141_57_119

4. Iron (II) transport in via proton symport (periplasm)
   Fe2+ [periplasm] + H+ [periplasm] -> Fe2+ [cytosol] + H+ [cytosol]
   Genes: k141_1_31

5. Iron (+2) transport in via permease (no H+)
   Fe2+ [periplasm] -> Fe2+ [cytosol]
   Genes: k141_35_57

6. Iron transport from ferric-dicitrate via ABC system (periplasm)
   ATP [cytosol] + Fe(III)dicitrate [periplasm] + H2O [cytosol] -> ADP [cytosol] + 2 Citrate [cytosol] + Iron (Fe3+) [cytosol] + H+ [cytosol] + Phosphate [cytosol]
   Genes: k141_60_194 or (k141_57_355 and k141_57_356)

7. Fe-enterobactin transport via ABC system (periplasm), EC 3.6.3.34
   ATP [cytosol] + Fe-enterobactin [periplasm] + H2O [cytosol] -> ADP [cytosol] + Fe-enterobactin [cytosol] + H+ [cytosol] + Phosphate [cytosol]
   Genes: k141_57_355 and k141_57_356

8. Fe-enterobactin reduction (Fe(III)-unloading)
   2 Fe-enterobactin + Reduced FMN -> 2 Enterochelin + 2 Fe2+ + FMN C17H19N4O9P + 2 H+  (cytosol)

9. Enterochelin transport (secretion periplasm)
   Enterochelin [periplasm] + H+ [periplasm] -> Enterochelin [extracellular space] + H+ [cytosol]

10. Ferroxidase, EC 1.16.3.1
   4 Fe2+ + 4 H+ + O2 -> 4 Iron (Fe3+) + 2 H2O  (periplasm)

11. Iron (III) transport via ABC system (periplasm to cytoplasm), EC 3.6.3.30
   ATP [cytosol] + Iron (Fe3+) [periplasm] + H2O [cytosol] -> ADP [cytosol] + Iron (Fe3+) [cytosol] + H+ [cytosol] + Phosphate [cytosol]
   Genes: k141_63_46 or (k141_60_194 and k141_63_46)

12. Mercury (Hg+2) ABC transporter (periplasm)
   ATP [cytosol] + H2O [cytosol] + Mercury charged 2 [cytosol] -> ADP [cytosol] + H+ [cytosol] + Mercury charged 2 [periplasm] + Phosphate [cytosol]
   Genes: k141_57_198 or k141_57_93

13. Magnesium (+2) transport in via diffusion
   Magnesium [periplasm] -> Magnesium [cytosol]
   Genes: k141_60_34

14. Magnesium (Mg+2) ABC transporter (ubtake, periplasm), EC 3.6.3.2
   ATP [cytosol] + H2O [cytosol] + Magnesium [periplasm] -> ADP [cytosol] + H+ [cytosol] + Magnesium [cytosol] + Phosphate [cytosol]
   Genes: k141_12_86 or k141_35_214

15. Nitrious oxide transport (diffusion)
   Nitrous oxide [periplasm] <-> Nitrous oxide [cytosol]
   Genes: none (spontaneous)

16. Sodium proton antiporter (H:NA is 2) (periplasm)
   2 H+ [periplasm] + Sodium [cytosol] -> 2 H+ [cytosol] + Sodium [periplasm]
   Genes: k141_35_180

17. Sodium transport out via proton antiport (cytoplasm to periplasm)
   H+ [periplasm] + Sodium [cytosol] -> H+ [cytosol] + Sodium [periplasm]
   Genes: k141_35_143 or k141_49_19

18. Ammonia reversible transport (periplasm)
   Ammonium [periplasm] <-> Ammonium [cytosol]
   Genes: none (spontaneous)

19. O2 transport via diffusion (periplasm)
   O2 [periplasm] <-> O2 [cytosol]
   Genes: none (spontaneous)

20. Salmochelin S4 Fe III transport via ABC system periplasm
   ATP [cytosol] + H2O [cytosol] + Salmochelin-S4-Fe-III [periplasm] -> ADP [cytosol] + H+ [cytosol] + Phosphate [cytosol] + Salmochelin-S4-Fe-III [cytosol]
   Genes: k141_57_355 and k141_57_356

21. Salmochelin S4 Fe III reduction Fe III unloading
   Reduced FMN + 2 Salmochelin-S4-Fe-III -> 2 Fe2+ + FMN C17H19N4O9P + 4 H+ + 2 Salmochelin-S4  (cytosol)

22. Salmochelin S4 transport secretion periplasm
   H+ [periplasm] + Salmochelin-S4 [periplasm] -> H+ [cytosol] + Salmochelin-S4 [extracellular space]

23. Sulfate transport in via proton symport (periplasm to cytoplasm)
   H+ [periplasm] + Sulfate [periplasm] -> H+ [cytosol] + Sulfate [cytosol]
   Genes: k141_49_6

24. Sulfate transport via ABC system (periplasm), EC 3.6.3.25
   ATP [cytosol] + H2O [cytosol] + Sulfate [periplasm] -> ADP [cytosol] + H+ [cytosol] + Phosphate [cytosol] + Sulfate [cytosol]
   Genes: k141_10_28 or k141_27_202

25. Thiosulfate transport via ABC system (periplasm), EC 3.6.3.25
   ATP [cytosol] + H2O [cytosol] + Thiosulfate [periplasm] -> ADP [cytosol] + H+ [cytosol] + Phosphate [cytosol] + Thiosulfate [cytosol]
   Genes: k141_10_28 or k141_27_202

26. Cadmium (Cd+2) ABC transporter (periplasm), EC 3.6.3.3, 3.6.3.46
   ATP [cytosol] + Cadmium [cytosol] + H2O [cytosol] -> ADP [cytosol] + Cadmium [periplasm] + H+ [cytosol] + Phosphate [cytosol]
   Genes: k141_57_198 or k141_57_93

27. Cadmium (+2) transport in via permease (no H+)
   Cadmium [periplasm] -> Cadmium [cytosol]
   Genes: k141_35_57

28. Cadmium (Cd+2) transport out via proton antiport (periplasm)
   Cadmium [cytosol] + H+ [periplasm] -> Cadmium [periplasm] + H+ [cytosol]
   Genes: k141_57_34

29. Chloride transport out via proton antiport (2:1) (periplasm)
   2 Chloride [cytosol] + H+ [periplasm] -> 2 Chloride [periplasm] + H+ [cytosol]
   Genes: k141_49_143

30. Chloride ion transport in via diffusion (periplasm)
   Chloride [periplasm] -> Chloride [cytosol]
   Genes: k141_49_143

31. Cobalt (Co+2) ABC transporter (periplasm)
   ATP [cytosol] + Co2+ [cytosol] + H2O [cytosol] -> ADP [cytosol] + Co2+ [periplasm] + H+ [cytosol] + Phosphate [cytosol]
   Genes: k141_49_74 or k141_57_198 or k141_57_93

32. Cobalt transport in via permease (no H+)
   Co2+ [periplasm] -> Co2+ [cytosol]
   Genes: k141_35_57 or k141_60_34

33. Cobalt (Co+2) transport out via proton antiport (periplasm)
   Co2+ [cytosol] + H+ [periplasm] -> Co2+ [periplasm] + H+ [cytosol]
   Genes: k141_57_34

34. Cobalt II transport via ABC system periplasm I
   ATP [cytosol] + Co2+ [periplasm] + H2O [cytosol] -> ADP [cytosol] + Co2+ [cytosol] + H+ [cytosol] + Phosphate [cytosol]
   Genes: k141_49_74 or k141_57_88

35. Copper (Cu+2) ABC transporter (periplasm), EC 3.6.3.4
   ATP [cytosol] + Copper [cytosol] + H2O [cytosol] -> ADP [cytosol] + Copper [periplasm] + H+ [cytosol] + Phosphate [cytosol]
   Genes: k141_57_198 or k141_57_93

36. Copper transport in via permease (no H+)
   Copper [periplasm] -> Copper [cytosol]
   Genes: k141_35_57

37. Potassium ABC transporter (periplasm), EC 3.6.3.10, 3.6.3.12
   ATP [cytosol] + H2O [cytosol] + Potassium [periplasm] -> ADP [cytosol] + H+ [cytosol] + Potassium [cytosol] + Phosphate [cytosol]
   Genes: (k141_57_197 and k141_57_198) or (k141_57_197 and k141_57_198 and k141_57_199) or (k141_57_197 and k141_57_198 and k141_57_201)

38. Potassium transport out via proton antiport (periplasm)
   H+ [periplasm] + Potassium [cytosol] -> H+ [cytosol] + Potassium [periplasm]
   Genes: k141_2_14 or k141_57_464

39. Potassium transport in via proton symport (periplasm)
   H+ [periplasm] + Potassium [periplasm] -> H+ [cytosol] + Potassium [cytosol]
   Genes: k141_12_36 or k141_63_137 or (k141_12_36 and k141_63_137)

40. Manganese (Mn+2) transport out via proton antiport (periplasm)
   H+ [periplasm] + Manganese [cytosol] -> H+ [cytosol] + Manganese [periplasm]
   Genes: k141_57_34

41. Manganese transport in via permease (no H+)
   Manganese [periplasm] -> Manganese [cytosol]
   Genes: k141_35_57

42. Manganese Mn2 transport via ABC system periplasm, EC 3.6.3.35
   ATP [cytosol] + H2O [cytosol] + Manganese [periplasm] -> ADP [cytosol] + H+ [cytosol] + Manganese [cytosol] + Phosphate [cytosol]
   Genes: k141_27_79 or k141_63_202 or (k141_57_355 and k141_63_142) or (k141_63_142 and k141_63_202)

43. Nickle (Ni+2) ABC transporter (periplasm), EC 3.6.3.24
   ATP [cytosol] + H2O [cytosol] + Nickel [cytosol] -> ADP [cytosol] + H+ [cytosol] + Nickel [periplasm] + Phosphate [cytosol]
   Genes: k141_57_198 or k141_57_93

44. Nickel (+2) transport in via permease (no H+)
   Nickel [periplasm] -> Nickel [cytosol]
   Genes: k141_60_34

45. Nickle (Ni+2) transport out via proton antiport (periplasm)
   H+ [periplasm] + Nickel [cytosol] -> H+ [cytosol] + Nickel [periplasm]
   Genes: k141_57_34

46. Nickel transport via ABC system (uptake, periplasm), EC 3.6.3.24
   ATP [cytosol] + H2O [cytosol] + Nickel [periplasm] -> ADP [cytosol] + H+ [cytosol] + Nickel [cytosol] + Phosphate [cytosol]
   Genes: k141_49_74 or k141_63_226

47. Zinc (Zn+2) ABC transporter, efflux (periplasm), EC 3.6.3.5
   ATP [cytosol] + H2O [cytosol] + Zinc [cytosol] -> ADP [cytosol] + H+ [cytosol] + Phosphate [cytosol] + Zinc [periplasm]
   Genes: k141_57_198 or k141_57_93

48. Zinc transport in via permease (no H+)
   Zinc [periplasm] -> Zinc [cytosol]
   Genes: k141_35_57

49. Zinc (Zn+2) transport out via proton antiport (periplasm)
   H+ [periplasm] + Zinc [cytosol] -> H+ [cytosol] + Zinc [periplasm]
   Genes: k141_57_34

50. Zinc (Zn+2) transport via ABC system (periplasm), EC 3.6.3.5
   ATP [cytosol] + H2O [cytosol] + Zinc [periplasm] -> ADP [cytosol] + H+ [cytosol] + Phosphate [cytosol] + Zinc [cytosol]
   Genes: k141_27_79 or k141_63_202 or (k141_63_142 and k141_63_202)

Genes: k141_35_58, k141_57_198, k141_57_93, k141_57_34, k141_35_57, k141_49_143, k141_49_74, k141_60_34, k141_57_88, k141_61_44, k141_57_355, k141_63_142, k141_1_31, k141_60_194, k141_57_356, k141_63_46, k141_57_119, k141_57_197, k141_57_199, k141_57_201, k141_12_36, k141_63_137, k141_2_14, k141_57_464, k141_12_86, k141_35_214, k141_27_79, k141_63_202, k141_35_180, k141_35_143, k141_49_19, k141_63_226, k141_49_6, k141_10_28, k141_27_202

Subsystem: Inorganic Ion Transport and Metabolism